One subsystem of 698958.3 (emmamglass/Gardnerella_Pangenome), a genome-scale metabolic model of Gardnerella pickettii 00703Bmash: 4 reactions and 1 gene.
The model file names no subsystems; reactions are grouped by the subsystem or pathway that their identifiers have in BiGG, VMH, KEGG or MetaCyc, so a group may be only a fragment of its pathway.
Gene identifiers with a prefix, such as gvg:HMPREF0421_20796, appear to be sequence matches in KEGG and can belong to other species.

1. 1D-myo-Inositol 4-phosphate phosphohydrolase, EC 3.1.3.25
   Inositol 4-phosphate + H2O => Phosphate + L-Inositol  (cytosol)
   Genes: gvg:HMPREF0421_20796

2. CDPdiacylglycerol:myo-inositol 3-phosphatidyltransferase, EC 2.7.8.11
   L-Inositol + CDP-diacylglycerol <=> 1-Phosphatidyl-myo-inositol + CMP + H+  (cytosol)

3. 1-Phosphatidyl-D-myo-inositol inositolphosphohydrolase, EC 3.1.4.3, 4.6.1.13
   1-Phosphatidyl-myo-inositol + H2O <=> H+ + Inositol 1-phosphate + 1,2-Diacyl-sn-glycerol  (cytosol)

4. 1D-myo-Inositol 1-phosphate phosphohydrolase, EC 3.1.3.25
   Inositol 1-phosphate + H2O => L-Inositol + Phosphate  (cytosol)
   Genes: gvg:HMPREF0421_20796

Subsystem: Inositol phosphate metabolism